One subsystem of Model Exported from COBRA Toolbox (hongzhonglu/yeast_GEM_multi_omics_analysis), a genome-scale metabolic model of Saccharomyces cerevisiae S288C: 18 reactions and 9 genes.

reaction | equation | compartment | EC | gene rule | PMID
2-aceto-2-hydroxybutanoate synthase | 2-oxobutanoate + H+ + pyruvate => (S)-2-acetyl-2-hydroxybutanoate + carbon dioxide | cytoplasm | - | (ILV6 and ILV2) or ILV2 | -
ketol-acid reductoisomerase (2-aceto-2-hydroxybutanoate) | (S)-2-acetyl-2-hydroxybutanoate + H+ + NADPH => (2R,3R)-2,3-dihydroxy-3-methylpentanoate + NADP(+) | cytoplasm | - | ILV5 | -
dihydroxy-acid dehydratase (2,3-dihydroxy-3-methylpentanoate) | (2R,3R)-2,3-dihydroxy-3-methylpentanoate => (S)-3-methyl-2-oxopentanoate + H2O | cytoplasm | - | ILV3 | -
isoleucine transaminase | 2-oxoglutarate + L-isoleucine <=> (S)-3-methyl-2-oxopentanoate + L-glutamate | cytoplasm | - | BAT1 | -
leucine transaminase | 2-oxoglutarate + L-leucine <=> 4-methyl-2-oxopentanoate + L-glutamate | cytoplasm | - | BAT1 | -
valine transaminase, mitochondiral | 2-oxoglutarate + L-valine <=> 3-methyl-2-oxobutanoate + L-glutamate | cytoplasm | - | BAT1 | -
2-isopropylmalate synthase | 3-methyl-2-oxobutanoate + acetyl-CoA + H2O => 2-isopropylmalate + coenzyme A + H+ | cytoplasm | - | LEU4 | -
2-oxo-4-methyl-3-carboxypentanoate decarboxylation | (2S)-2-isopropyl-3-oxosuccinate + H+ => 4-methyl-2-oxopentanoate + carbon dioxide | cytoplasm | - | - | -
3-isopropylmalate dehydratase | (2R,3S)-3-isopropylmalate <=> 2-isopropylmaleic acid + H2O | cytoplasm | - | LEU1 | -
2-isopropylmalate hydratase | 2-isopropylmaleic acid + H2O <=> 2-isopropylmalate | cytoplasm | - | LEU1 | -
3-isopropylmalate dehydrogenase | (2R,3S)-3-isopropylmalate + NAD => (2S)-2-isopropyl-3-oxosuccinate + H+ + NADH | cytoplasm | - | LEU2 | -
2-oxo-4-methyl-3-carboxypentanoate decarboxylation | (2S)-2-isopropyl-3-oxosuccinate + H+ => 4-methyl-2-oxopentanoate + carbon dioxide | cytoplasm | - | - | -
leucine transaminase | 2-oxoglutarate + L-leucine <=> 4-methyl-2-oxopentanoate + L-glutamate | cytoplasm | - | BAT2 | -
isoleucine transaminase | 2-oxoglutarate + L-isoleucine <=> (S)-3-methyl-2-oxopentanoate + L-glutamate | cytoplasm | - | BAT2 | -
acetolactate synthase | H+ + 2 pyruvate => 2-acetyllactic acid + carbon dioxide | cytoplasm | - | (ILV6 and ILV2) or ILV2 | -
acetohydroxy acid isomeroreductase | 2-acetyllactic acid + H+ + NADPH => (R)-2,3-dihydroxy-3-methylbutanoate + NADP(+) | cytoplasm | - | ILV5 | -
dihydroxy-acid dehydratase (2,3-dihydroxy-3-methylbutanoate) | (R)-2,3-dihydroxy-3-methylbutanoate => 3-methyl-2-oxobutanoate + H2O | cytoplasm | - | ILV3 | -
(2R,3S)-3-methylmalate:NAD+ oxidoreductase | NAD + (2R,3S)-3-methylmalate => 2-oxobutanoate + carbon dioxide + NADH | cytoplasm | - | - | -

Subsystem: Valine, leucine and isoleucine metabolism